Model Exported from COBRA Toolbox (emilpaulitz/PCM): MetaCyc:reactive oxygen species degradation
Organism: an organism or community that the file does not name
3 reactions and 2 genes.

1. glutathione:hydrogen-peroxide oxidoreductase
   Hydrogen peroxide + 2 Glutathione → 2 H2O, water + Glutathione disulfide  (chloroplast)
   Genes: ATJea_4G38720
   Note: Imported from aragem model, gpr from Uniprot

2. superoxide:superoxide oxidoreductase, EC 1.15.1.1
   2 H+, proton + 2 Superoxide → O2, oxygen + Hydrogen peroxide  (chloroplast)
   Genes: ATJea_2G27420

3. superoxide:superoxide oxidoreductase (reversible), EC 1.15.1.1
   O2, oxygen + Hydrogen peroxide → 2 H+, proton + 2 Superoxide  (chloroplast)
   Genes: ATJea_2G27420